Fatty acid biosynthesis in Escherichia coli chi7122
Subsystem of AGORA2 Escherichia coli chi7122, a genome-scale metabolic model of Escherichia coli chi7122, version 2.01. It holds 3 reactions and 2 genes.

1. 3-Hydroxy-OPC4-CoA :NAD+ Oxidoreductase (HOPC4OR)
   3-Hydroxy-OPC4-CoA + Nicotinamide adenine dinucleotide <-> 3-Oxo-OPC4-CoA + proton + Nicotinamide adenine dinucleotide - reduced  (cytosol)
   Genes: BN16_RS02905 or BN16_RS10270

2. 3-Hydroxy-OPC6-CoA:NAD+ Oxidoreductase (HOPC6OR)
   3-Hydroxy-OPC6-CoA + Nicotinamide adenine dinucleotide <-> 3-Oxo-OPC6-CoA + proton + Nicotinamide adenine dinucleotide - reduced  (cytosol)
   Genes: BN16_RS02905 or BN16_RS10270

3. 3-Hydroxy-OPC8-CoA:NAD+ Oxidoreductase (HOPC8OR)
   3-Hydroxy-OPC8-CoA + Nicotinamide adenine dinucleotide <-> 3-Oxo-OPC8-CoA + proton + Nicotinamide adenine dinucleotide - reduced  (cytosol)
   Genes: BN16_RS02905 or BN16_RS10270

Genes: BN16_RS02905, BN16_RS10270